The Consensus Genome-Scale Metabolic Model of Yeast (hongzhonglu/digital_cell_course): Transport [c, er]
Organism: Saccharomyces cerevisiae S288C
27 reactions and 3 genes.

reaction | equation | compartment | EC | gene rule | PMID
r_1562: 1D-myo-inositol 1-phosphate transport | 1D-myo-inositol 1-phosphate [endoplasmic reticulum] ⇌ 1D-myo-inositol 1-phosphate [cytoplasm] | several | - | - | -
r_1645: ADP transport | ADP [cytoplasm] ⇌ ADP [endoplasmic reticulum] | several | - | - | -
r_1661: ATP transport | ATP [cytoplasm] ⇌ ATP [endoplasmic reticulum] | several | - | - | -
r_1691: CO2 transport | CO2 [cytoplasm] ⇌ CO2 [endoplasmic reticulum] | several | - | - | -
r_1698: coenzyme A transport | CoA [cytoplasm] ⇌ CoA [endoplasmic reticulum] | several | - | - | -
r_1748: dolichol phosphate transport | dolichyl phosphate [cytoplasm] ⇌ dolichyl phosphate [endoplasmic reticulum] | several | - | - | -
r_1754: ergosta-5,6,22,24,(28)-tetraen-3beta-ol transport | ergosta-5,7,22,24(28)-tetraen-3beta-ol [cytoplasm] ⇌ ergosta-5,7,22,24(28)-tetraen-3beta-ol [endoplasmic reticulum] | several | - | - | -
r_1758: ergosterol transport | ergosterol [endoplasmic reticulum] ⇌ ergosterol [cytoplasm] | several | - | - | -
r_1825: H+ diffusion | H+ [cytoplasm] ⇌ H+ [endoplasmic reticulum] | several | - | - | -
r_1833: hexacosanoyl-CoA transport | hexacosanoyl-CoA [cytoplasm] ⇌ hexacosanoyl-CoA [endoplasmic reticulum] | several | - | - | -
r_1932: mannan transport | mannan [cytoplasm] ⇌ mannan [endoplasmic reticulum] | several | - | - | -
r_1963: NADP(+) transport | NADP(+) [cytoplasm] ⇌ NADP(+) [endoplasmic reticulum] | several | - | - | -
r_1964: NADPH transport | NADPH [cytoplasm] ⇌ NADPH [endoplasmic reticulum] | several | - | - | -
r_1977: O2 transport | oxygen [cytoplasm] ⇌ oxygen [endoplasmic reticulum] | several | - | - | -
r_1995: palmitoyl-CoA transport | palmitoyl-CoA [cytoplasm] ⇌ palmitoyl-CoA [endoplasmic reticulum] | several | - | - | -
r_2053: squalene transport | squalene [cytoplasm] ⇌ squalene [endoplasmic reticulum] | several | - | - | -
r_2054: squalene-2,3-epoxide transport | (S)-2,3-epoxysqualene [endoplasmic reticulum] ⇌ (S)-2,3-epoxysqualene [cytoplasm] | several | - | - | -
r_2063: tetracosanoyl-CoA transport | tetracosanoyl-CoA [cytoplasm] ⇌ tetracosanoyl-CoA [endoplasmic reticulum] | several | - | - | -
r_2094: water diffusion | H2O [cytoplasm] ⇌ H2O [endoplasmic reticulum] | several | - | AQY2 [YLL052C] or AQY1 [YPR192W] | -
r_4055: long-chain base transport | long-chain base backbone [endoplasmic reticulum] → long-chain base backbone [cytoplasm] | several | - | - | -
r_4056: long-chain base phosphate transport | long-chain base phosphate backbone [endoplasmic reticulum] → long-chain base phosphate backbone [cytoplasm] | several | - | - | -
r_4181: Manganese-transporting ATPase 1 (EC 3.6.3.-) | ATP [cytoplasm] + H2O [cytoplasm] + Mn(2+) [cytoplasm] ⇌ ADP [cytoplasm] + H+ [cytoplasm] + phosphate [cytoplasm] + Mn(2+) [endoplasmic reticulum] | several | 3.6.3.- | SPF1 [YEL031W] | -
r_4602: acetate transport | acetate [cytoplasm] ⇌ acetate [endoplasmic reticulum] | several | - | - | -
r_4606: O-phosphoethanolamine transport | H+ [cytoplasm] + O-phosphoethanolamine [cytoplasm] ⇌ H+ [endoplasmic reticulum] + O-phosphoethanolamine [endoplasmic reticulum] | several | - | - | -
r_4616: UMP transport | UMP [cytoplasm] ⇌ UMP [endoplasmic reticulum] | several | - | - | -
r_4618: glutathione transport | glutathione [cytoplasm] ⇌ glutathione [endoplasmic reticulum] | several | - | - | -
r_4627: UDP-D-glucose transport | UDP-D-glucose [cytoplasm] ⇌ UDP-D-glucose [endoplasmic reticulum] | several | - | - | -